Aminosugar metabolism in Escherichia coli 2875000
Subsystem of AGORA2 Escherichia coli 2875000, a genome-scale metabolic model of Escherichia coli 2875000, version 2.01. It holds 18 reactions and 31 genes.

- N-acetylneuraminate → N-acetyl-D-mannosamine + Pyruvate in the cytosol. N-Acetylneuraminate lyase (EC 4.1.3.3), encoded by (WP_000224721.1 or EC2875000_RS05760) or (WP_000224721.1 or EC2875000_RS05760). Rhea 23299; KEGG R01811; MetaNetX MNXR95296.
- N-acetyl-D-mannosamine + ATP → N-acetyl-D-mannosamine 6-phosphate(2-) + ADP + H+ in the cytosol. N-Acetyl-D-Mannosamine Kinase (EC 2.7.1.60), encoded by WP_000209003.1 or EC2875000_RS05775. Rhea 25256; KEGG R02705; MetaNetX MNXR95805.
- N-acetyl-D-mannosamine 6-phosphate(2-) ⇌ N-acetyl-D-glucosamine 6-phosphate(2-) in the cytosol. N-acetylmannosamine 6-phosphate epimerase (EC 5.1.3.9), encoded by WP_001356008.1 or EC2875000_RS05770. MetaNetX MNXR81674.
- N-acetyl-D-glucosamine 6-phosphate(2-) ⇌ N-Acetyl-D-glucosamine 1-phosphate in the cytosol. Phosphoacetylglucosamine Mutase (EC 5.4.2.3), encoded by WP_001703804.1 or WP_000816471.1 or EC2875000_RS00135. MetaNetX MNXR95250.
- N-Acetyl-D-glucosamine 1-phosphate + H+ + UTP → Diphosphate + UDP-N-acetyl-alpha-D-glucosamine(2-) in the cytosol. UDP-N-Acetylglucosamine Diphosphorylase (EC 2.7.7.23), encoded by 1116035.3.4318_5_4.peg. MetaNetX MNXR105033.
- UDP-N-acetyl-alpha-D-glucosamine(2-) ⇌ UDP-N-acetyl-D-mannosamine in the cytosol. UDP-N-acetylglucosamine 2-epimerase (EC 5.1.3.14), encoded by EC2875000_RS03150 or WP_000866670.1. MetaNetX MNXR55976.
- H2O + 2 NAD+ + UDP-N-acetyl-D-mannosamine → 3 H+ + 2 NADH + UDP-N-acetyl-D-mannosaminouronate in the cytosol. UDP-N-acetyl-D-mannosamine oxidoreductase (EC 1.1.1.336), encoded by WP_000006625.1 or EC2875000_RS03145. MetaNetX MNXR55975.
- H2O + UDP-N-acetyl-alpha-D-glucosamine(2-) ⇌ N-acetyl-D-mannosamine + H+ + UDP in the cytosol. UDP-N-acetyl-D-glucosamine 2-epimerase (Hydrolysis) (EC 3.2.1.183, 5.1.3.14, 5.1.3.7), encoded by EC2875000_RS03150 or WP_000866670.1. KEGG R00414; MetaNetX MNXR105025.
- N-acetyl-D-mannosamine + phosphate ⇌ N-acetyl-D-mannosamine 6-phosphate(2-) + H2O in the cytosol. N-Acetyl-D-mannosamine 6-phosphate hydrolase, encoded by WP_001388000.1.
- UDP-N-acetyl-alpha-D-glucosamine(2-) ⇌ UDP-N-acetyl-D-galactosamine(2-) in the cytosol. UDP-N-Acetylglucosamine 4-Epimerase (EC 5.1.3.7), encoded by EC2875000_RS18875 or (EC2875000_RS18875 or WP_001265443.1). MetaNetX MNXR55978.
- (R)-3-Hydroxytetradecanoyl-[acyl-carrier protein] + UDP-N-acetyl-alpha-D-glucosamine(2-) ⇌ acyl carrier protein + UDP-3-O-(3-hydroxytetradecanoyl)-N-acetylglucosamine in the cytosol. UDP-N-acetylglucosamine acyltransferase (EC 2.3.1.129), encoded by WP_000565966.1 or EC2875000_RS21580. MetaNetX MNXR38095.
- Phosphoenolpyruvate + UDP-N-acetyl-alpha-D-glucosamine(2-) ⇌ phosphate + UDP-N-acetyl-3-O-(1-carboxyvinyl)-D-glucosamine in the cytosol. UDP-N-acetylglucosamine 1-carboxyvinyltransferase (EC 2.5.1.7), encoded by EC2875000_RS05905 or WP_000357259.1. MetaNetX MNXR55980.
- N-acetyl-D-glucosamine 6-phosphate(2-) + H2O → Acetate + D-Glucosamine 6-phosphate in the cytosol. N-Acetylglucosamine-6-Phosphate Deacetylase (EC 3.5.1.25), encoded by EC2875000_RS19280 or WP_000271155.1 or WP_001324786.1. Rhea 22939; KEGG R02059; MetaNetX MNXR95528.
- D-Glucosamine 6-phosphate + H2O → D-Fructose 6-phosphate + Ammonium in the cytosol. Glucosamine-6-Phosphate Deaminase (EC 3.5.99.6), encoded by WP_000766897.1 or WP_001702935.1 or EC2875000_RS19275. Rhea 12175; KEGG R00765; MetaNetX MNXR99905.
- D-Fructose 6-phosphate + L-glutamine → D-Glucosamine 6-phosphate + L-glutamate in the cytosol. Glutamine-Fructose-6-Phosphate Transaminase (EC 2.6.1.16), encoded by 1116035.3.4317.peg. MetaNetX MNXR100107.
- N,N-diacetylchitobiose + H2O ⇌ 2 N-acetyl-D-glucosamine in the cytosol. Hexosaminidase (EC 3.2.1.52), encoded by WP_001703092.1. MetaNetX MNXR5635.
- UDP-glucosamine ⇌ UDP-galactosamine in the cytosol. UDPglucosamine 4-epimerase, encoded by WP_001265443.1 or EC2875000_RS18875.
- ATP + D-Glucosamine → ADP + D-Glucosamine 6-phosphate + H+ in the cytosol. Hexokinase (D-Glucosamine:ATP) (EC 2.7.1.1, 2.7.1.8), encoded by WP_001208134.1 or EC2875000_RS11855. Rhea 10951; KEGG R01961; MetaNetX MNXR100613.

Genes: WP_001703804.1, WP_000816471.1, EC2875000_RS00135, WP_000224721.1, EC2875000_RS05760, EC2875000_RS19280, WP_000271155.1, WP_001324786.1, WP_001703092.1, WP_001356008.1, EC2875000_RS05770, WP_000209003.1, EC2875000_RS05775, WP_001388000.1, WP_001265443.1, EC2875000_RS18875, WP_000766897.1, WP_001702935.1, EC2875000_RS19275, 1116035.3.4317.peg, WP_001208134.1, EC2875000_RS11855, WP_000006625.1, EC2875000_RS03145, EC2875000_RS03150, WP_000866670.1, WP_000565966.1, EC2875000_RS21580, EC2875000_RS05905, WP_000357259.1, 1116035.3.4318_5_4.peg